# Cardiolipin Biosynthesis CL(12:0/15:1(9Z)/15:1(11Z)/26:1(11Z)) (SMP0006257, PW007055)

Organism: Saccharomyces cerevisiae
Category: Metabolic

## Reactions and transport
1. Hydrogen Ion + Glycerone phosphate + NADPH => NADP + Glycerol 3-phosphate
2. (2E)-Hexadecenoyl-CoA + Glycerol 3-phosphate => Coenzyme A + 1-palmitoylglycerol 3-phosphate; catalyst: Glycerol-3-phosphate O-acyltransferase (GPT2, SCT1)
3. Palmityl-CoA + 1-palmitoylglycerol 3-phosphate => Coenzyme A + PA(12:0/15:1(9Z)); catalyst: oleoyl-CoA: lysophosphatidate acyltransferase (LOA1, ALE1, TGL4, SLC1, TGL5)
4. Transport: PA(12:0/15:1(9Z)) [Mitochondrial Outer Membrane] => PA(12:0/15:1(9Z)) [Inner Membrane]; transporter: Ups1/Mdm35p heterodimer (UPS1, MDM35)
5. Transport: PA(12:0/15:1(9Z)) [Endoplasmic Reticulum] => PA(12:0/15:1(9Z)) [Mitochondrial Outer Membrane]; transporter: ERMES COMPLEX (MMM1, MDM12, MDM10, MDM34)
6. Cytidine triphosphate + Hydrogen Ion + PA(12:0/15:1(9Z)) => CDP-DG(12:0/15:1(9Z)) + Pyrophosphate; catalyst: Phosphatidate cytidylyltransferase (CDS1, TAM41); EC 2.7.7.41
7. CDP-DG(12:0/15:1(9Z)) + Glycerol 3-phosphate => Cytidine monophosphate + PGP(16:0/16:0) + Hydrogen Ion; catalyst: CDP-diacylglycerol--glycerol-3-phosphate 3-phosphatidyltransferase (PGS1); EC 2.7.8.5
8. Water + PGP(16:0/16:0) => PG(16:0/16:0) + Phosphate; catalyst: Phosphatidylglycerophosphatase GEP4, mitochondrial (GEP4); EC 3.1.3.27
9. PG(16:0/16:0) + CDP-DG(15:1(11Z)/26:1(11Z)) => Cytidine monophosphate + Hydrogen Ion + CL(12:0/15:1(9Z)/15:1(11Z)/26:1(11Z)); catalyst: Cardiolipin synthase (CMP-forming) (CRD1); EC 2.7.8.41
10. CL(12:0/15:1(9Z)/15:1(11Z)/26:1(11Z)) => CL(12:0/15:1(9Z)/15:1(11Z)/26:1(11Z)) (the change is not specified)
11. CL(12:0/15:1(9Z)/15:1(11Z)/26:1(11Z)) => 1-MLCL(0:0/16:0/16:0/16:0); catalyst: lipase Cldp1 (CENPK1137D_3078)
12. 1-MLCL(0:0/16:0/16:0/16:0) => 2-MLCL(16:0/16:0/16:0/0:0)
13. 2-MLCL(16:0/16:0/16:0/0:0) => 2-MLCL(16:0/16:0/16:0/0:0) (the change is not specified)
14. 2-MLCL(16:0/16:0/16:0/0:0) => CL(12:0/15:1(9Z)/15:1(11Z)/26:1(11Z)); catalyst: transacylase Taz1p (CENPK1137D_1833)

## Proteins
Glycerol-3-phosphate O-acyltransferase 2 (GPT2, P36148); Glycerol-3-phosphate O-acyltransferase 1 (SCT1, P32784); acyl-CoA:lyso-phospholipid acyltransferase (ALE1, Q08548); Probable 1-acyl-sn-glycerol-3-phosphate acyltransferase (SLC1, P33333); Lipase 4 (TGL4, P36165); Lysophosphatidic acid:oleoyl-CoA acyltransferase 1 (LOA1, Q06508); Lipase 5 (TGL5, Q12043); CDP-diacylglycerol--glycerol-3-phosphate 3-phosphatidyltransferase (PGS1, P25578); Phosphatidate cytidylyltransferase, mitochondrial (TAM41, P53230); Phosphatidylglycerophosphatase GEP4, mitochondrial (GEP4, P38812); Protein UPS1, mitochondrial (UPS1, Q05776); Mitochondrial distribution and morphology protein 34 (MDM34, P53083); Phosphatidate cytidylyltransferase (CDS1, P38221); Mitochondrial distribution and morphology protein 35 (MDM35, O60200); Maintenance of mitochondrial morphology protein 1 (MMM1, P41800); Mitochondrial distribution and morphology protein 10 (MDM10, P18409); Mitochondrial distribution and morphology protein 12 (MDM12, Q92328); Cardiolipin synthase (CMP-forming) (CRD1, Q07560); lipase Cldp1 (CENPK1137D_3078, N1P9W4); transacylase Taz1p (CENPK1137D_1833, N1NWI7)

## Metabolites
(2E)-Hexadecenoyl-CoA; 1-MLCL(0:0/16:0/16:0/16:0); 1-palmitoylglycerol 3-phosphate; 2-MLCL(16:0/16:0/16:0/0:0); CDP-DG(12:0/15:1(9Z)); CDP-DG(15:1(11Z)/26:1(11Z)); CL(12:0/15:1(9Z)/15:1(11Z)/26:1(11Z)); Coenzyme A; Cytidine monophosphate; Cytidine triphosphate; Glycerol 3-phosphate; Glycerone phosphate; Hydrogen Ion; NADP; NADPH; PA(12:0/15:1(9Z)); PG(16:0/16:0); PGP(16:0/16:0); Palmityl-CoA; Phosphate; Pyrophosphate; Water

## Description
The biosynthesis of cardiolipin (CL) begins in the endoplasmic reticulum. Glycerone phosphate interacts with an NADPH resulting in the release of NADP and glycerol 3-phosphate. Glycerol 3-phosphate reacts with glycerol-3-phosphate O-acyltransferase resulting in the release of 1-acyl-sn-glycerol 3-phosphate (lysophosphatidic acid or LysoPA). The resulting compound reacts with an acyl-CoA via lysophosphatidate acyltransferase, resulting in the release of a phosphatidic acid (PA or 1,2-diacyl-sn-glycerol 3-phosphate). Phosphatidic acid is transported to the mitochondrial outer membrane. Once in, it gets transported into the mitochondrial inner membrane. The phosphatidic acid reacts with cytidine triphosphate through a phosphatidate cytidyltransferase resulting in the release of a CDP-diacylglycerol (CDP-DG). The resulting compound reacts with a glycerol 3-phosphate through a CDP-diacylglycerol-glycerol-3-phosphate 3-phosphatidyltransferase resulting in the release of cytidine monophosphate and phosphatidylglycerophosphate (PGP). PGP reacts with phosphatidylglycerophosphatase GEP4 resulting in the release of phosphatidylglycerol (PG). PG reacts with a CDP-DG through a cardiolipin synthase resulting in the release of CL and cytidine monophosphate. Cardiolipin remodelling begins with the removal of an acyl chain to form 1-monolysocardiolipin (1-MLCL) via the lipase Cld1p. This is followed by the enzyme Taz1p transferring an acyl chain from a phospholipid (e.g. phosphatidylcholine) to reform cardiolipin.